Pathway: Nitrogen cycle - Salinarchaeum sp. IM2453
KEGG pathway saim01310
Organism: Salinarchaeum sp. IM2453 (Prokaryotes > Archaea > Methanobacteriota > Salinarchaeum)
Projected from a reference pathway through KEGG orthologs, so not all of it need apply to this organism.
Class: Pathway map

[Reactions]
Nitrite => Ammonia. Ammonia + 2 H2O + 6 Oxidized ferredoxin <=> Nitrite + 6 Reduced ferredoxin + 6 H+ (R00790, EC 1.7.7.1). Catalysed by ferredoxin-nitrite reductase: K0C01_05405.
